A KEGG organism pathway
Organism: Plantactinospora sp. KBS50 (Prokaryotes > Bacteria > Actinomycetota > Plantactinospora)
Genes are placed on KEGG's reference pathway by orthology. The organism may not use every step.

[Genes]
* CIK06_02635: Ku protein [K10979]
* CIK06_02645: ATP-dependent DNA ligase [K01971; EC 6.5.1.1]

This pathway is Non-homologous end-joining - Plantactinospora sp. KBS50.
KEGG pathway plk03450
Class: Genetic Information Processing > Replication and repair
